DNA replication - Brucella suis bv. 2 Bs364CITA
KEGG pathway bsuc03030
Organism: Brucella suis bv. 2 Bs364CITA (Prokaryotes > Bacteria > Alphaproteobacteria > Brucella)
Derived from the reference map by orthology, which does not show that the pathway is active here.
Class: Genetic Information Processing > Replication and repair

A complex network of interacting proteins and enzymes is required for DNA replication. Generally, DNA replication follows a multistep enzymatic pathway. At the DNA replication fork, a DNA helicase (DnaB or MCM complex) precedes the DNA synthetic machinery and unwinds the duplex parental DNA in cooperation with the SSB or RPA. On the leading strand, replication occurs continuously in a 5 to 3 direction, whereas on the lagging strand, DNA replication occurs discontinuously by synthesis and joining of short Okazaki fragments. In prokaryotes, the leading strand replication apparatus consists of a DNA polymerase (pol III core), a sliding clamp (beta), and a clamp loader (gamma delta complex). The DNA primase (DnaG) is needed to form RNA primers. Normally, during replication of the lagging-strand DNA template, an RNA primer is removed either by an RNase H or by the 5 to 3 exonuclease activity of DNA pol I, and the DNA ligase joins the Okazaki fragments. In eukaryotes, three DNA polymerases (alpha, delta, and epsilon) have been identified. DNA primase forms a permanent complex with DNA polymerase alpha. PCNA and RFC function as a clamp and a clamp loader. FEN 1 and RNase H1 remove the RNA from the Okazaki fragments and DNA ligase I joins the DNA.

## Genes
  dnaQ (BSSP2_I1874): DNA polymerase III epsilon subunit [K02342; EC 2.7.7.7]
  BSSP2_II0969: DNA polymerase III subunit epsilon [K02342; EC 2.7.7.7]
  BSSP2_II0589: DNA polymerase III, epsilon chain [K02342; EC 2.7.7.7]
  dnaE (BSSP2_I0836): DNA polymerase III alpha subunit [K02337; EC 2.7.7.7]
  BSSP2_I0029: DNA polymerase III subunits gamma and tau [K02343; EC 2.7.7.7]
  BSSP2_I1008: DNA polymerase III delta prime subunit [K02341; EC 2.7.7.7]
  holA (BSSP2_I1860): DNA polymerase III delta subunit [K02340; EC 2.7.7.7]
  BSSP2_I0698: DNA polymerase III chi subunit [K02339; EC 2.7.7.7]
  dnaN (BSSP2_I1993): DNA polymerase III beta subunit [K02338; EC 2.7.7.7]
  dnaB (BSSP2_I0465): Replicative DNA helicase [K02314; EC 5.6.2.3]
  dnaG (BSSP2_I1502): DNA primase [K02316; EC 2.7.7.101]
  ssb (BSSP2_I1123): Single-stranded DNA-binding protein [K03111]
  BSSP2_I0490: Ribonuclease HI [K03469; EC 3.1.26.4]
  rnhB (BSSP2_I0404): Ribonuclease HII [K03470; EC 3.1.26.4]
  polA (BSSP2_I0121): DNA polymerase I [K02335; EC 2.7.7.7]
  ligA (BSSP2_I1441): DNA ligase [K01972; EC 6.5.1.2]
